A KEGG organism pathway
Organism: Metarhizium brunneum (Eukaryotes > Fungi > Ascomycetes > Sordariomycetes) (part 10 of 10)
Derived from the reference map by orthology, which does not show that the pathway is active here.

Further reactions:
5,6-Dihydroxyindole <=> Indole-5,6-quinone. 2 5,6-Dihydroxyindole + Oxygen <=> 2 Indole-5,6-quinone + 2 H2O (R04884, EC 1.14.18.1). Catalysed by tyrosinase: ustQ_0, TYR, tyr1_1, tyr1_2, ustQ_1, orsC_1, orsC_0.
Aminoacetone <=> Methylglyoxal. Aminoacetone + H2O + Oxygen <=> Methylglyoxal + Ammonia + Hydrogen peroxide (R02529, EC 1.4.3.21, 1.4.3.4). Catalysed by monoamine oxidase: G6M90_00g031850, MAOA, G6M90_00g089730; primary-amine oxidase: AOC1, cao1_0, AO-I_2, AO-I_3, AMO, cao1_1.
Phylloquinone <=> Phylloquinol. Phylloquinone + NADH + H+ <=> Phylloquinol + NAD+ (R03816, EC 1.6.5.2). Catalysed by NAD(P)H dehydrogenase (quinone): ALTA7.
Tryparedoxin <=> Tryparedoxin disulfide. 2'-Deoxyribonucleoside diphosphate + Tryparedoxin disulfide + H2O <=> Ribonucleoside diphosphate + Tryparedoxin (R08363, EC 1.17.4.1). Catalysed by ribonucleoside-diphosphate reductase subunit M1: rnr-1; ribonucleoside-diphosphate reductase subunit M2: rnr-2.
Protein lysine <=> Protein N6-methyl-L-lysine. Protein lysine + S-Adenosyl-L-methionine <=> Protein N6-methyl-L-lysine + S-Adenosyl-L-homocysteine (R03875, EC 2.1.1.354, 2.1.1.355, 2.1.1.359, 2.1.1.360). Catalysed by [histone H3]-lysine4 N-trimethyltransferase ASH1L: Ash1l (26243827); [histone H3]-lysine9 N-trimethyltransferase SUV39H: dim-5 (26243223); [histone H3]-lysine4 N-trimethyltransferase SETD1: SET1 (26241178); [histone H3]-lysine79 N-trimethyltransferase: DOT1 (26242656); [histone H3]-lysine36 N-trimethyltransferase: SET2 (26244912).
Protein N6-methyl-L-lysine <=> Protein N6,N6-dimethyl-L-lysine. S-Adenosyl-L-methionine + Protein N6-methyl-L-lysine <=> S-Adenosyl-L-homocysteine + Protein N6,N6-dimethyl-L-lysine (R04866, EC 2.1.1.354, 2.1.1.355, 2.1.1.359, 2.1.1.360, 2.1.1.362). Catalysed by [histone H3]-lysine4 N-trimethyltransferase ASH1L: Ash1l; [histone H3]-lysine9 N-trimethyltransferase SUV39H: dim-5; [histone H3]-lysine4 N-trimethyltransferase SETD1: SET1; [histone H3]-lysine79 N-trimethyltransferase: DOT1; [histone H4]-N-methyl-L-lysine20 N-methyltransferase: SET9 (90967475); [histone H3]-lysine36 N-trimethyltransferase: SET2.
Protein N6,N6-dimethyl-L-lysine <=> Protein N6,N6,N6-trimethyl-L-lysine. S-Adenosyl-L-methionine + Protein N6,N6-dimethyl-L-lysine <=> S-Adenosyl-L-homocysteine + Protein N6,N6,N6-trimethyl-L-lysine (R04867, EC 2.1.1.354, 2.1.1.355, 2.1.1.359, 2.1.1.360). Catalysed by [histone H3]-lysine4 N-trimethyltransferase ASH1L: Ash1l; [histone H3]-lysine9 N-trimethyltransferase SUV39H: dim-5; [histone H3]-lysine4 N-trimethyltransferase SETD1: SET1; [histone H3]-lysine79 N-trimethyltransferase: DOT1; [histone H3]-lysine36 N-trimethyltransferase: SET2.
Glutaminyl-tRNA <=> L-Glutamyl-tRNA(Gln). Glutaminyl-tRNA + L-Glutamate + Orthophosphate + ADP <=> L-Glutamyl-tRNA(Gln) + L-Glutamine + ATP + H2O (R03905, EC 6.3.5.7). Catalysed by aspartyl-tRNA(Asn)/glutamyl-tRNA(Gln) amidotransferase subunit A: mdlY (26243550), GATA (26244328); aspartyl-tRNA(Asn)/glutamyl-tRNA(Gln) amidotransferase subunit B: GATB (26240327).
3'-CMP <=> Cytidine. 3'-CMP + H2O <=> Cytidine + Orthophosphate (R02370, EC 3.1.3.6). Catalysed by 5'/3'-nucleotidase: PHO2_1.
3-Hydroxyisovaleryl-CoA <=> 3-Methylcrotonyl-CoA. 3-Hydroxyisovaleryl-CoA <=> 3-Methylcrotonyl-CoA + H2O (R04137, EC 4.2.1.17). Catalysed by enoyl-CoA hydratase: ECHS1, G6M90_00g046290.
Globoside <=> alpha-D-Galactosyl-(1->4)-beta-D-galactosyl-(1->4)-beta-D-glucosyl-(1<->1)-ceramide. alpha-D-Galactosyl-(1->4)-beta-D-galactosyl-(1->4)-beta-D-glucosyl-(1<->1)-ceramide + N-Acetyl-D-galactosamine <=> Globoside + H2O (R04184, EC 3.2.1.52). Catalysed by hexosaminidase: HEXB, HEX1.
alpha-D-Galactosyl-(1->4)-beta-D-galactosyl-(1->4)-beta-D-glucosyl-(1<->1)-ceramide <=> Lactosylceramide. alpha-D-Galactosyl-(1->4)-beta-D-galactosyl-(1->4)-beta-D-glucosyl-(1<->1)-ceramide + H2O <=> D-Galactose + Lactosylceramide (R03618, EC 3.2.1.22). Catalysed by alpha-galactosidase: G6M90_00g046780, agl2, agl3, aglA.
(2S,3S)-3-Hydroxy-2-methylbutanoyl-CoA <=> 2-Methylacetoacetyl-CoA. (2S,3S)-3-Hydroxy-2-methylbutanoyl-CoA + NAD+ <=> 2-Methylacetoacetyl-CoA + NADH + H+ (R04203, EC 1.1.1.35). Catalysed by 3-hydroxyacyl-CoA dehydrogenase: lcdH.
(2S,3S)-3-Hydroxy-2-methylbutanoyl-CoA <=> 2-Methylbut-2-enoyl-CoA. (2S,3S)-3-Hydroxy-2-methylbutanoyl-CoA <=> 2-Methylbut-2-enoyl-CoA + H2O (R04204, EC 4.2.1.17). Catalysed by enoyl-CoA hydratase: ECHS1, G6M90_00g046290.
2-Methylbut-2-enoyl-CoA <=> (S)-2-Methylbutanoyl-CoA. (S)-2-Methylbutanoyl-CoA + Acceptor <=> 2-Methylbut-2-enoyl-CoA + Reduced acceptor (R03172, EC 1.3.8.5, 1.3.8.7). Catalysed by acyl-CoA dehydrogenase: fadE12_0, ACAD11, Acad10; short-chain 2-methylacyl-CoA dehydrogenase: Acadsb.
2-Aminoethylphosphonate <=> CMP-2-aminoethylphosphonate. CTP + 2-Aminoethylphosphonate <=> Diphosphate + CMP-2-aminoethylphosphonate (R04247, EC 2.7.7.14). Catalysed by ethanolamine-phosphate cytidylyltransferase: Pcyt2.
CMP-2-aminoethylphosphonate <=> Diacylglyceryl-2-aminoethylphosphonate. CMP-2-aminoethylphosphonate + 1,2-Diacyl-sn-glycerol <=> CMP + Diacylglyceryl-2-aminoethylphosphonate (R04920, EC 2.7.8.1). Catalysed by ethanolaminephosphotransferase: G6M90_00g092180, G6M90_00g028780.
trans-3-Hydroxy-L-proline <=> 1-Pyrroline-2-carboxylate. trans-3-Hydroxy-L-proline <=> 1-Pyrroline-2-carboxylate + H2O (R04374, EC 4.2.1.77). Catalysed by trans-L-3-hydroxyproline dehydratase: G6M90_00g020520 (26237938).
O-1-Alk-1-enyl-2-acyl-sn-glycero-3-phosphoethanolamine <=> 1-Alkenyl-2-acylglycerol. O-1-Alk-1-enyl-2-acyl-sn-glycero-3-phosphoethanolamine + H2O <=> 1-Alkenyl-2-acylglycerol + Ethanolamine phosphate (R07381, EC 3.1.4.3). Catalysed by phospholipase C: plcN_1, plcN_0, plcC, plcN_2.
O-1-Alk-1-enyl-2-acyl-sn-glycero-3-phosphoethanolamine <=> 1-Alkenyl-2-acylglycerol. O-1-Alk-1-enyl-2-acyl-sn-glycero-3-phosphoethanolamine + CMP <=> 1-Alkenyl-2-acylglycerol + CDP-ethanolamine (R07384, EC 2.7.8.1). Catalysed by ethanolaminephosphotransferase: G6M90_00g092180, G6M90_00g028780.
O-1-Alk-1-enyl-2-acyl-sn-glycero-3-phosphoethanolamine <=> 2-Acyl-1-(1-alkenyl)-sn-glycero-3-phosphate. O-1-Alk-1-enyl-2-acyl-sn-glycero-3-phosphoethanolamine + H2O <=> 2-Acyl-1-(1-alkenyl)-sn-glycero-3-phosphate + Ethanolamine (R07385, EC 3.1.4.4). Catalysed by phospholipase D1/2: pld1, SPO14.
N-Acetyl-D-galactosaminyl-(N-acetylneuraminyl)-D-galactosyl-D-glucosylceramide <=> GM3. N-Acetyl-D-galactosaminyl-(N-acetylneuraminyl)-D-galactosyl-D-glucosylceramide + H2O <=> GM3 + N-Acetyl-D-galactosamine (R04586, EC 3.2.1.52). Catalysed by hexosaminidase: HEXB, HEX1.
GM3 <=> Lactosylceramide. Lactosylceramide + N-Acetylneuraminate <=> GM3 + H2O (R03491, EC 3.2.1.18). Catalysed by sialidase-1: SIA.
5-Hydroxyindoleacetaldehyde <=> 5-Hydroxyindoleacetate. 5-Hydroxyindoleacetaldehyde + NAD+ + H2O <=> 5-Hydroxyindoleacetate + H+ + NADH (R04903, EC 1.2.1.3). Catalysed by aldehyde dehydrogenase (NAD+): ALTA10_0, G6M90_00g073670, ALDH, CLAH10, citD, ALTA10_3, ALTA10_1.
5-Hydroxykynurenamine <=> 4,6-Dihydroxyquinoline. 5-Hydroxykynurenamine + H2O + Oxygen <=> 4,6-Dihydroxyquinoline + Ammonia + Hydrogen peroxide + H2O (R04908, EC 1.4.3.4). Catalysed by monoamine oxidase: G6M90_00g031850, MAOA, G6M90_00g089730.
5-Hydroxykynurenamine <=> 5-Hydroxykynurenine. 5-Hydroxykynurenamine + CO2 <=> 5-Hydroxykynurenine (R04909, EC 4.1.1.28). Catalysed by aromatic-L-amino-acid/L-tryptophan decarboxylase: DDC.
Se-Methyl-L-selenocysteine <=> Methaneselenol. Se-Methyl-L-selenocysteine + H2O <=> Pyruvate + Ammonia + Methaneselenol (R09366, EC 4.4.1.1). Catalysed by cystathionine gamma-lyase: CYS3.
L-Selenocysteine <=> L-Selenocystathionine. O-Phosphorylhomoserine + L-Selenocysteine <=> L-Selenocystathionine + Orthophosphate (R04944, EC 2.5.1.48). Catalysed by cystathionine gamma-synthase: G6M90_00g011520, met-7_0, met-7_1, G6M90_00g000980.
L-Selenocystathionine <=> Selenohomocysteine. L-Selenocystathionine + H2O <=> Selenohomocysteine + Ammonia + Pyruvate (R04941, EC 4.4.1.13). Catalysed by cysteine-S-conjugate beta-lyase: met-2.
Selenohomocysteine <=> L-Selenomethionine. Selenohomocysteine + 5-Methyltetrahydropteroyltri-L-glutamate <=> L-Selenomethionine + Tetrahydropteroyltri-L-glutamate (R09365, EC 2.1.1.14). Catalysed by 5-methyltetrahydropteroyltriglutamate--homocysteine methyltransferase: G6M90_00g071930.
L-Selenomethionine <=> Methaneselenol. L-Selenomethionine + H2O <=> Methaneselenol + Ammonia + 2-Oxobutanoate (R04770, EC 4.4.1.1). Catalysed by cystathionine gamma-lyase: CYS3.
L-Selenomethionine <=> Selenomethionyl-tRNA(Met). ATP + L-Selenomethionine + tRNA(Met) <=> AMP + Diphosphate + Selenomethionyl-tRNA(Met) (R04773, EC 6.1.1.10). Catalysed by methionyl-tRNA synthetase: G6M90_00g019710 (26238015), MES1 (26241362).
L-Selenocysteine <=> L-Selenocystathionine. O-Succinyl-L-homoserine + L-Selenocysteine <=> L-Selenocystathionine + Succinate (R04946, EC 2.5.1.48). Catalysed by cystathionine gamma-synthase: G6M90_00g011520, met-7_0, met-7_1, G6M90_00g000980.
GA2 <=> Lactosylceramide. GA2 + H2O <=> Lactosylceramide + N-Acetyl-D-galactosamine (R03492, EC 3.2.1.52). Catalysed by hexosaminidase: HEXB, HEX1.
Guanosine 3'-phosphate <=> Guanosine. Guanosine 3'-phosphate + H2O <=> Guanosine + Orthophosphate (R02148, EC 3.1.3.6). Catalysed by 5'/3'-nucleotidase: PHO2_1.
trans-3-Chloroacrylic acid <=> trans-3-Chloroallyl aldehyde. trans-3-Chloroallyl aldehyde + H2O <=> trans-3-Chloroacrylic acid + 2 H+ (R05237, EC 1.2.1.3). Catalysed by aldehyde dehydrogenase (NAD+): ALTA10_0, G6M90_00g073670, ALDH, CLAH10, citD, ALTA10_3, ALTA10_1.
trans-3-Chloroallyl aldehyde <=> trans-3-Chloro-2-propene-1-ol. trans-3-Chloro-2-propene-1-ol + NAD+ <=> trans-3-Chloroallyl aldehyde + NADH + H+ (R05233, EC 1.1.1.1). Catalysed by S-(hydroxymethyl)glutathione dehydrogenase / alcohol dehydrogenase: FDH1; alcohol dehydrogenase, propanol-preferring: adh-1, alcB_1, alcB_0.
cis-3-Chloroacrylic acid <=> cis-3-Chloroallyl aldehyde. cis-3-Chloroallyl aldehyde + H2O <=> cis-3-Chloroacrylic acid + 2 H+ (R05238, EC 1.2.1.3). Catalysed by aldehyde dehydrogenase (NAD+): ALTA10_0, G6M90_00g073670, ALDH, CLAH10, citD, ALTA10_3, ALTA10_1.
cis-3-Chloroallyl aldehyde <=> cis-3-Chloro-2-propene-1-ol. cis-3-Chloro-2-propene-1-ol + NAD+ <=> cis-3-Chloroallyl aldehyde + NADH + H+ (R05234, EC 1.1.1.1). Catalysed by S-(hydroxymethyl)glutathione dehydrogenase / alcohol dehydrogenase: FDH1; alcohol dehydrogenase, propanol-preferring: adh-1, alcB_1, alcB_0.
Chloroacetic acid <=> Chloroacetaldehyde. Chloroacetaldehyde + NAD+ + H2O <=> Chloroacetic acid + NADH + H+ (R05286, EC 1.2.1.3). Catalysed by aldehyde dehydrogenase (NAD+): ALTA10_0, G6M90_00g073670, ALDH, CLAH10, citD, ALTA10_3, ALTA10_1.
Chloroacetic acid <=> Glycolate. Chloroacetic acid + H2O <=> Glycolate + Hydrochloric acid (R05287, EC 3.8.1.2). Catalysed by 2-haloacid dehalogenase: dhl (26240307), dhlB (26241515).
cis-2-Chloro-4-carboxymethylenebut-2-en-1,4-olide <=> 2-Chloromaleylacetate. cis-2-Chloro-4-carboxymethylenebut-2-en-1,4-olide + H2O <=> 2-Chloromaleylacetate (R05511, EC 3.1.1.45). Catalysed by carboxymethylenebutenolidase: G6M90_00g050670, G6M90_00g104060, G6M90_00g064110.
1-Phosphatidyl-1D-myo-inositol 3,5-bisphosphate <=> 1-Phosphatidyl-1D-myo-inositol 3-phosphate. ATP + 1-Phosphatidyl-1D-myo-inositol 3-phosphate <=> ADP + 1-Phosphatidyl-1D-myo-inositol 3,5-bisphosphate (R05802, EC 2.7.1.150). Catalysed by 1-phosphatidylinositol-3-phosphate 5-kinase: fab1 (26237465).
L-Allothreonine <=> Glycine. L-Allothreonine <=> Glycine + Acetaldehyde (R06171, EC 4.1.2.48). Catalysed by threonine aldolase: ltaE, vrtJ_0.
D-Arabitol <=> D-Xylulose. D-Arabitol + NADP+ <=> D-Xylulose + NADPH + H+ (R07143, EC 1.1.1.287). Catalysed by D-arabinitol dehydrogenase (NADP+): ARD1 (26242453).
D-Arabitol <=> D-Ribulose. D-Arabitol + NADP+ <=> D-Ribulose + NADPH + H+ (R07144, EC 1.1.1.287). Catalysed by D-arabinitol dehydrogenase (NADP+): ARD1.
D-Sorbitol <=> L-Sorbose. D-Sorbitol + NADP+ <=> L-Sorbose + NADPH + H+ (R07346, EC 1.1.1.289). Catalysed by sorbose reductase: lxr3, lxr1_0 (26245848), lxr1_1 (26247799).
1-(1-Alkenyl)-sn-glycero-3-phosphoethanolamine <=> O-1-Alk-1-enyl-2-acyl-sn-glycero-3-phosphoethanolamine. O-1-Alk-1-enyl-2-acyl-sn-glycero-3-phosphoethanolamine + H2O <=> 1-(1-Alkenyl)-sn-glycero-3-phosphoethanolamine + Carboxylate (R07379, EC 3.1.1.4). Catalysed by TAG lipase / steryl ester hydrolase / phospholipase A2 / LPA acyltransferase: TGL5; cytosolic phospholipase A2: Pla2g4f.
(R)-Lipoate <=> Lipoyl-AMP. ATP + (R)-Lipoate <=> Diphosphate + Lipoyl-AMP (R07770, EC 6.3.1.20). Catalysed by lipoate---protein ligase: lplA.
4-Fluorocatechol <=> 3-Fluoro-cis,cis-muconate. 4-Fluorocatechol + Oxygen <=> 3-Fluoro-cis,cis-muconate (R08115, EC 1.13.11.1). Catalysed by catechol 1,2-dioxygenase: HQD2_1, HQD2_2, HQD2_0.
4-Fluoromuconolactone <=> 2-Maleylacetate. 4-Fluoromuconolactone + H2O <=> 2-Maleylacetate + Hydrofluoric acid (R08121, EC 3.1.1.45). Catalysed by carboxymethylenebutenolidase: G6M90_00g050670, G6M90_00g104060, G6M90_00g064110.
Phosphatidylinositol-3,4,5-trisphosphate <=> 1-Phosphatidyl-1D-myo-inositol 3,4-bisphosphate. Phosphatidylinositol-3,4,5-trisphosphate + H2O <=> 1-Phosphatidyl-1D-myo-inositol 3,4-bisphosphate + Orthophosphate (R09827, EC 3.1.3.36). Catalysed by inositol polyphosphate 5-phosphatase INPP5B/F: Synj1; synaptojanin: syj1.
1D-chiro-Inositol <=> 1-Keto-D-chiro-inositol. 1D-chiro-Inositol + NAD+ <=> 1-Keto-D-chiro-inositol + NADH + H+ (R09951, EC 1.1.1.369). Catalysed by myo-inositol 2-dehydrogenase / D-chiro-inositol 1-dehydrogenase: iolX.
Linamarin <=> Acetone cyanohydrin. Linamarin + H2O <=> Acetone cyanohydrin + beta-D-Glucose (R10040, EC 3.2.1.21). Catalysed by beta-glucosidase: BGL1B_0, BGL1B_1; beta-glucosidase: G6M90_00g019730, G6M90_00g016490, G6M90_00g011270, cel3B, G6M90_00g112260.
Propan-2-ol <=> Acetone. Propan-2-ol + NAD+ <=> Acetone + NADH + H+ (R10703, EC 1.1.1.-). Catalysed by alcohol dehydrogenase: adh (26240926).
2-Aminoethylphosphonate <=> (2-Amino-1-hydroxyethyl)phosphonate. 2-Aminoethylphosphonate + 2-Oxoglutarate + Oxygen <=> (2-Amino-1-hydroxyethyl)phosphonate + Succinate + CO2 (R10724, EC 1.14.11.46). Catalysed by 2-aminoethylphosphonate dioxygenase: phnY (26243106).
L-Rhamnose <=> L-Rhamnono-1,4-lactone. L-Rhamnose + NADP+ <=> L-Rhamnono-1,4-lactone + NADPH + H+ (R10788, EC 1.1.1.377, 1.1.1.378). Catalysed by L-rhamnose 1-dehydrogenase: DHG2.
Very-long-chain (3R)-3-hydroxyacyl-CoA <=> Very-long-chain 3-oxoacyl-CoA. Very-long-chain (3R)-3-hydroxyacyl-CoA + NADP+ <=> Very-long-chain 3-oxoacyl-CoA + NADPH + H+ (R10826, EC 1.1.1.330). Catalysed by 17beta-estradiol 17-dehydrogenase / very-long-chain 3-oxoacyl-CoA reductase: MKAR, KCR2.
Very-long-chain (3R)-3-hydroxyacyl-CoA <=> Very-long-chain trans-2,3-dehydroacyl-CoA. Very-long-chain (3R)-3-hydroxyacyl-CoA <=> Very-long-chain trans-2,3-dehydroacyl-CoA + H2O (R10827, EC 4.2.1.134). Catalysed by very-long-chain (3R)-3-hydroxyacyl-CoA dehydratase: G6M90_00g014550 (26238511).
L-Allothreonine <=> L-2-Amino-3-oxobutanoic acid. L-Allothreonine + NADP+ <=> L-2-Amino-3-oxobutanoic acid + NADPH + H+ (R10851, EC 1.1.1.381). Catalysed by 3-hydroxy acid dehydrogenase / malonic semialdehyde reductase: YM71.
1-Phosphatidyl-1D-myo-inositol 3,5-bisphosphate <=> 1-Phosphatidyl-1D-myo-inositol 5-phosphate. 1-Phosphatidyl-1D-myo-inositol 3,5-bisphosphate + H2O <=> 1-Phosphatidyl-1D-myo-inositol 5-phosphate + Orthophosphate (R10928, EC 3.1.3.95). Catalysed by myotubularin-related protein 6/7/8: SAC1 (26244840).
(S)-2-Aminobutanoate <=> 2-Oxobutanoate. (S)-2-Aminobutanoate + 2-Oxoglutarate <=> 2-Oxobutanoate + L-Glutamate (R10991, EC 2.6.1.42). Catalysed by branched-chain amino acid aminotransferase: BAT2, atnJ_1, htyB, eca39, atnJ_0.
(S)-2-Aminobutanoate <=> gamma-L-Glutamyl-L-2-aminobutyrate. ATP + L-Glutamate + (S)-2-Aminobutanoate <=> ADP + Orthophosphate + gamma-L-Glutamyl-L-2-aminobutyrate (R10993, EC 6.3.2.2). Catalysed by glutamate---cysteine ligase catalytic subunit: gcs-1; glutamate---cysteine ligase regulatory subunit: G6M90_00g011680.
gamma-L-Glutamyl-L-2-aminobutyrate <=> Ophthalmate. ATP + gamma-L-Glutamyl-L-2-aminobutyrate + Glycine <=> ADP + Orthophosphate + Ophthalmate (R10994, EC 6.3.2.3). Catalysed by glutathione synthase: gsa1.
L-Rhamnose <=> L-Rhamnono-1,4-lactone. L-Rhamnose + NAD+ <=> L-Rhamnono-1,4-lactone + NADH + H+ (R10995, EC 1.1.1.378). Catalysed by L-rhamnose 1-dehydrogenase: DHG2.
(R)-Lipoate <=> Enzyme N6-(lipoyl)lysine. ATP + (R)-Lipoate + [Lipoyl-carrier protein]-L-lysine <=> Protein N6-(lipoyl)lysine + AMP + Diphosphate (R11143, EC 6.3.1.20). Catalysed by lipoate---protein ligase: lplA.
Isomaltose <=> D-Glucose. Isomaltose + H2O <=> alpha-D-Glucose + D-Glucose (R01718, EC 3.2.1.10). Catalysed by oligo-1,6-glucosidase: MAL2_1, MAL2_0.
1-Phosphatidyl-1D-myo-inositol 3,5-bisphosphate <=> 1-Phosphatidyl-1D-myo-inositol 3-phosphate. 1-Phosphatidyl-1D-myo-inositol 3,5-bisphosphate + H2O <=> 1-Phosphatidyl-1D-myo-inositol 3-phosphate + Orthophosphate (R12124, EC 3.1.3.-). Catalysed by phosphatidylinositol 3,5-bisphosphate 5-phosphatase: FIG4 (26241796).
Polyprenol <=> Dolichol. Dolichol + NADP+ <=> Polyprenol + NADPH + H+ (R12299, EC 1.3.1.94). Catalysed by 3-oxo-5-alpha-steroid 4-dehydrogenase 3 / polyprenol reductase: SRD5A3.
Dolichal <=> ditrans,polycis-Polyprenal. Dolichal + NADP+ <=> ditrans,polycis-Polyprenal + NADPH + H+ (R13444, EC 1.3.1.94). Catalysed by 3-oxo-5-alpha-steroid 4-dehydrogenase 3 / polyprenol reductase: SRD5A3.
(R)-Lipoate <=> Lipoylprotein. ATP + (R)-Lipoate + Glycine cleavage system H <=> Lipoylprotein + AMP + Diphosphate (R12433, EC 6.3.1.20). Catalysed by lipoate---protein ligase: lplA.
Dihydrolipoate <=> Dihydrolipoyl-AMP. ATP + Dihydrolipoate <=> Dihydrolipoyl-AMP + Diphosphate (R12434). Catalysed by lipoate---protein ligase: lplA.
C22972 <=> C22966 + Hexadecanoic acid. C22972 + H2O <=> C22966 + Hexadecanoic acid (R12687, EC 3.-.-.-). Catalysed by GPI inositol-deacylase: bst-1.
C22966 <=> C22967. C22966 + H2O <=> C22967 + Unsaturated fatty acid (R13395, EC 3.1.1.-). Catalysed by post-GPI attachment to proteins factor 3: G6M90_00g097510.
Daidzin <=> Daidzein. Daidzin + H2O <=> Daidzein + beta-D-Glucose (R13051, EC 3.2.1.21). Catalysed by beta-glucosidase: G6M90_00g019730, G6M90_00g016490, G6M90_00g011270, cel3B, G6M90_00g112260.
beta-D-Fructose 2,6-bisphosphate <=> D-Fructose 6-phosphate. ATP + D-Fructose 6-phosphate <=> ADP + beta-D-Fructose 2,6-bisphosphate (R13202, EC 2.7.1.105). Catalysed by 6-phosphofructo-2-kinase: PFK26 (26239388).
Acyl-[acyl-carrier protein] + Malonyl-[acyl-carrier protein] <=> 3-Oxoacyl-[acyl-carrier protein] + CO2 + Acyl-carrier protein (R02768, EC 2.3.1.179). Catalysed by 3-oxoacyl-[acyl-carrier-protein] synthase II: G6M90_00g015390.

Other genes on the map:
fes-1 (26237872): ubiquinol-cytochrome c reductase iron-sulfur subunit [K00411; EC 7.1.1.8]
cyt-1 (26240660): ubiquinol-cytochrome c reductase cytochrome c1 subunit [K00413]
ucr-1 (26239454): ubiquinol-cytochrome c reductase core subunit 2 [K00415]
qcr6 (26239692): ubiquinol-cytochrome c reductase subunit 6 [K00416]
qcr7 (26241357): Cytochrome b-c1 complex subunit 7 [K00417]
qcr8 (90967989): ubiquinol-cytochrome c reductase subunit 8 [K00418]
QCR9 (26240880): ubiquinol-cytochrome c reductase subunit 9 [K00419]
OLE1 (26237786): stearoyl-CoA desaturase (Delta-9 desaturase) [K00507; EC 1.14.19.1]
pma-1 (26239411): H+-transporting ATPase [K01535; EC 7.1.2.1]
TIM11 (26240541): F-type H+-transporting ATP synthase subunit e [K01549]
atp-3 (26240488): F-type H+-transporting ATPase subunit b [K02127]
oli (26240358): F-type H+-transporting ATPase subunit c [K02128]
atp-1 (26240956): F-type H+-transporting ATPase subunit alpha [K02132]
atp-2_0 (26239144): F-type H+-transporting ATPase subunit beta [K02133; EC 7.1.2.2]
atp-2_1 (26247481): F-type H+-transporting ATPase subunit beta [K02133; EC 7.1.2.2]
des (26238366): F-type H+-transporting ATPase subunit delta [K02134]
ATP15 (26242396): F-type H+-transporting ATPase subunit epsilon [K02135]
ATP3 (26238714): F-type H+-transporting ATPase subunit gamma [K02136]
atp-5 (26247384): F-type H+-transporting ATPase subunit O [K02137]
atp7 (26243023): F-type H+-transporting ATPase subunit d [K02138]
ATP20 (26242926): F-type H+-transporting ATPase subunit g [K02140]
G6M90_00g101880 (26240580): F-type H+-transporting ATPase subunit h [K02141]
G6M90_00g061810 (90967841): F-type H+-transporting ATPase subunit j [K02142]
vma13 (26240924): V-type H+-transporting ATPase subunit H [K02144]
vma-1 (26244610): V-type H+-transporting ATPase subunit A [K02145; EC 7.1.2.2]
vma-6 (26241914): V-type H+-transporting ATPase subunit d [K02146]
vma-2_0 (26239447): V-type H+-transporting ATPase subunit B [K02147]
vma-2_1 (26247525): V-type H+-transporting ATPase subunit B [K02147]
vma5 (26243283): V-type H+-transporting ATPase subunit C [K02148]
vma-8 (26241800): V-type H+-transporting ATPase subunit D [K02149]
vma-4 (26245308): V-type H+-transporting ATPase subunit E [K02150]
vma-7 (26245232): V-type H+-transporting ATPase subunit F [K02151]
vma-10 (26243158): V-type H+-transporting ATPase subunit G [K02152]
vph-1 (26247378): V-type H+-transporting ATPase subunit a [K02154]
vma-3 (26238854): V-type H+-transporting ATPase 16kDa proteolipid subunit [K02155]
vma3 (26244875): V-type H+-transporting ATPase 16kDa proteolipid subunit [K02155]
vma-11 (26245264): V-type H+-transporting ATPase 16kDa proteolipid subunit [K02155]
COX11 (26241882): cytochrome c oxidase assembly protein subunit 11 [K02258]
G6M90_00g101130 (26240655): cytochrome c oxidase assembly protein subunit 17 [K02260]
cya-4 (26239141): cytochrome c oxidase subunit 4 [K02263]
cox-6 (26245124): cytochrome c oxidase subunit 5a [K02264]
cox-4 (26240027): cytochrome c oxidase subunit 5b [K02265]
cox13 (26245465): cytochrome c oxidase subunit 6a [K02266]
cox12 (26242450): cytochrome c oxidase subunit 6b [K02267]
G6M90_00g070170 (26246532): cytochrome c oxidase subunit 7 [K02269]
G6M90_00g031920 (26243928): cytochrome c oxidase subunit 7c [K02272]
nagB (26239788): glucosamine-6-phosphate deaminase [K02564; EC 3.5.99.6]
G6M90_00g090350 (26245557): MFS transporter, PAT family, solute carrier family 33 (acetyl-CoA transportor), member 1 [K03372; EC 2.3.1.-]
VMA16 (26238967): V-type H+-transporting ATPase 21kDa proteolipid subunit [K03661]
G6M90_00g006910 (26239263): V-type H+-transporting ATPase 21kDa proteolipid subunit [K03661]
NDH2 (26240092): NADH:quinone reductase (non-electrogenic) [K03885; EC 1.6.5.9]
NDB1 (26241765): NADH:quinone reductase (non-electrogenic) [K03885; EC 1.6.5.9]
nuo-21 (26241768): NADH dehydrogenase (ubiquinone) Fe-S protein 4 [K03937]
G6M90_00g088680 (26244761): NADH dehydrogenase (ubiquinone) Fe-S protein 5 [K03938]
lbsA (26238654): NADH dehydrogenase (ubiquinone) Fe-S protein 6 [K03939]
nuo-10.5 (90967830): NADH dehydrogenase (ubiquinone) 1 alpha subcomplex subunit 2 [K03946]
nuo14.8 (26238631): NADH dehydrogenase (ubiquinone) 1 alpha subcomplex subunit 6 [K03950]
NUO20 (26244181): NADH dehydrogenase (ubiquinone) 1 alpha subcomplex subunit 8 [K03952]
nuo40 (26240131): NADH dehydrogenase (ubiquinone) 1 alpha subcomplex subunit 9 [K03953]
nuo-12 (26246332): NADH dehydrogenase (ubiquinone) 1 alpha/beta subcomplex 1, acyl-carrier protein [K03955]
G6M90_00g086190 (26246166): NADH dehydrogenase (ubiquinone) 1 beta subcomplex subunit 3 [K03959]
ndufb7 (26247684): NADH dehydrogenase (ubiquinone) 1 beta subcomplex subunit 7 [K03963]
G6M90_00g004920 (26245169): NADH dehydrogenase (ubiquinone) 1 beta subcomplex subunit 8 [K03964]
CIB22 (90967677): NADH dehydrogenase (ubiquinone) 1 beta subcomplex subunit 9 [K03965]
GAA1 (26240129): GPI-anchor transamidase subunit GAA1 [K05289]
GPI8 (26237549): GPI-anchor transamidase subunit K [K05290]
gpi17 (26246471): GPI-anchor transamidase subunit S [K05291]
Pigt (26239533): GPI-anchor transamidase subunit T [K05292]
PIGU (26242961): GPI-anchor transamidase subunit U [K05293]
MNN9 (26238696): mannan polymerase complexes MNN9 subunit [K05529; EC 2.4.1.232]
G6M90_00g012890 (26238677): mannan polymerase II complex MNN10 subunit [K05531; EC 2.4.1.-]
G6M90_00g009000 (26239054): mannan polymerase II complex MNN11 subunit [K05532; EC 2.4.1.-]
ANP1_0 (26241794): mannan polymerase II complex ANP1 subunit [K05533; EC 2.4.1.-]
CYC1 (26241848): cytochrome c [K08738]
FAH12_0 (26245143): omega-6 fatty acid desaturase / acyl-lipid omega-6 desaturase (Delta-12 desaturase) [K10256; EC 1.14.19.6, 1.14.19.22]
NDUFA13 (26246290): NADH dehydrogenase (ubiquinone) 1 alpha subcomplex subunit 13 [K11353]
FBP26 (26239111): 6-phosphofructo-2-kinase / fructose-2,6-biphosphatase 2 [K19029; EC 2.7.1.105, 3.1.3.46]
G6M90_00g106710 (26247325): 6-phosphofructo-2-kinase / fructose-2,6-biphosphatase 4 [K19030; EC 2.7.1.105, 3.1.3.46]
G6M90_00g053250 (26246813): phosphoethanolamine/phosphocholine phosphatase [K21830; EC 3.1.3.75]
G6M90_00g005120 (26245190): trehalose 6-phosphate synthase complex regulatory subunit [K22337]
FAH12_1 (26246728): bifunctional Delta-12/omega-3 fatty acid desaturase [K22993; EC 1.14.19.6, 1.14.19.-]
GUP1 (26246003): membrane-bound O-acyltransferase GUP1_2 [K25162]

This pathway is Metabolic pathways - Metarhizium brunneum.
KEGG pathway mbrn01100

Modules complete in this genome:
Valine/isoleucine biosynthesis, pyruvate => valine / 2-oxobutanoate => isoleucine (M00019)
Serine biosynthesis, glycerate-3P => serine (M00020)
Shikimate pathway, phosphoenolpyruvate + erythrose-4P => chorismate (M00022)
Tryptophan biosynthesis, chorismate => tryptophan (M00023)
Phenylalanine biosynthesis, chorismate => phenylpyruvate => phenylalanine (M00024)
Tyrosine biosynthesis, chorismate => HPP => tyrosine (M00025)
GABA (gamma-Aminobutyrate) shunt (M00027)
C10-C20 isoprenoid biosynthesis, non-plant eukaryotes (M00367)
Histidine biosynthesis, PRPP => histidine (M00026)
Ornithine biosynthesis, glutamate => ornithine (M00028)
Lysine biosynthesis, AAA pathway, 2-oxoglutarate => 2-aminoadipate => lysine (M00030)
Methionine degradation (M00035)
Ubiquinone biosynthesis, eukaryotes, 4-hydroxybenzoate + polyprenyl-PP => ubiquinone (M00128)
De novo purine biosynthesis, PRPP + glutamine => IMP (M00048)
Adenine ribonucleotide biosynthesis, IMP => ADP,ATP (M00049)
Guanine ribonucleotide biosynthesis, IMP => GDP,GTP (M00050)
De novo pyrimidine biosynthesis, glutamine (+ PRPP) => UMP (M00051)
Pyrimidine ribonucleotide biosynthesis, UMP => UDP/UTP,CDP/CTP (M00052)
Polyamine biosynthesis, arginine => ornithine => putrescine (M00134)
Deoxyribonucleotide biosynthesis, ADP/GDP/CDP/UDP => dATP/dGTP/dCTP/dUTP (M00053)
Leucine degradation, leucine => acetoacetate + acetyl-CoA (M00036)
beta-Oxidation, acyl-CoA synthesis (M00086)
C1-unit interconversion, eukaryotes (M00141)
N-glycan precursor biosynthesis (M00055)
Cysteine biosynthesis, homocysteine + serine => cysteine (M00338)
NADH dehydrogenase (ubiquinone) Fe-S protein/flavoprotein complex, mitochondria (M00143)
Succinate dehydrogenase (ubiquinone) (M00148)
Citrate cycle, first carbon oxidation, oxaloacetate => 2-oxoglutarate (M00010)
Citrate cycle, second carbon oxidation, 2-oxoglutarate => oxaloacetate (M00011)
Glyoxylate cycle (M00012)
Glycolysis, core module involving three-carbon compounds (M00002)
Gluconeogenesis, oxaloacetate => fructose-6P (M00003)
Pentose phosphate pathway (Pentose phosphate cycle) (M00004)
PRPP biosynthesis, ribose-5P => PRPP (M00005)
Lysine biosynthesis, 2-oxoglutarate => 2-oxoadipate (M00433)
Pentose phosphate pathway, oxidative phase, glucose-6P => ribulose-5P (M00006)
Glycolysis (Embden-Meyerhof pathway), glucose => pyruvate (M00001)
Glutathione biosynthesis, glutamate => glutathione (M00118)
Fatty acid elongation in endoplasmic reticulum (M00415)
Pentose phosphate pathway, non-oxidative phase, fructose-6P => ribose-5P (M00007)
Citrate cycle (TCA cycle, Krebs cycle) (M00009)
Ergocalciferol biosynthesis, FPP => ergosterol/ergocalciferol (M00102)
Malonate semialdehyde pathway, propanoyl-CoA => acetyl-CoA (M00013)
Proline biosynthesis, glutamate => proline (M00015)
Methionine biosynthesis, aspartate => homoserine => methionine (M00017)
Threonine biosynthesis, aspartate => homoserine => threonine (M00018)
Biotin biosynthesis, pimeloyl-ACP/CoA => biotin (M00123)
C5 isoprenoid biosynthesis, mevalonate pathway (M00095)
Acylglycerol degradation (M00098)
Sphingosine biosynthesis (M00099)
Sphingosine degradation (M00100)
Assimilatory sulfate reduction, sulfate => H2S (M00176)
UDP-Glc biosynthesis, Glc => UDP-Glc (M00549)
Glycine cleavage system (M00621)
Galacturonate degradation, fungi, galacturonate => glycerol (M00630)
Galactose degradation, Leloir pathway, galactose => alpha-D-glucose-1P (M00632)
Assimilatory nitrate reduction, nitrate => ammonia (M00531)
UDP-Gal biosynthesis, Gal => UDP-Gal (M00554)
N-glycosylation by oligosaccharyltransferase (M00072)
N-glycan precursor trimming (M00073)
Isoleucine biosynthesis, threonine => 2-oxobutanoate => isoleucine (M00570)
Paspaline biosynthesis, geranylgeranyl-PP + indoleglycerol phosphate => paspaline (M00661)
Leucine biosynthesis, 2-oxoisovalerate => 2-oxoisocaproate (M00432)
Fatty acid biosynthesis, initiation (M00082)
Fatty acid biosynthesis, elongation (M00083)
Pyruvate oxidation, pyruvate => acetyl-CoA (M00307)
beta-Oxidation (M00087)
Triacylglycerol biosynthesis (M00089)
Phosphatidylcholine (PC) biosynthesis, PE => PC (M00091)
Phosphatidylethanolamine (PE) biosynthesis, ethanolamine => PE (M00092)
Phosphatidylethanolamine (PE) biosynthesis, PA => PS => PE (M00093)
Ceramide biosynthesis (M00094)
Heme biosynthesis, animals and fungi, glycine => heme (M00868)
Arginine biosynthesis, ornithine => arginine (M00844)
Glycogen degradation, glycogen => glucose-6P (M00855)
Glycogen biosynthesis, glucose-1P => glycogen/starch (M00854)
Lipoic acid biosynthesis, eukaryotes, octanoyl-ACP => dihydrolipoyl-H (M00882)
UDP-GlcNAc biosynthesis, eukaryotes, Fru-6P => UDP-GlcNAc (M00892)
Pyrimidine deoxyribonucleotide biosynthesis, UDP => dTTP (M00938)
Pyridoxal phosphate biosynthesis, R5P + glyceraldehyde-3P + glutamine => pyridoxal-P (M00916)
Chanoclavine aldehyde biosynthesis, tryptophan => chanoclavine-I aldehyde (M00963)
Thiamine biosynthesis, pyridoxal-5P => TMP/thiamine/TPP (M00898)
Ferricrocin biosynthesis, ornithine => ferricrocin (M01070)
UDP-Galf biosynthesis, UDP-Glc => UDP-Galf (M01004)
GDP-Man biosynthesis, Man => GDP-Man (M01015)
GDP-Man biosynthesis, Fru-6P => GDP-Man (M01000)
